ecoli_k12 (kshitijtandon/fisabio-gapseq-workshop): L-arginine biosynthesis IV (archaebacteria)
Organism: an organism or community that the file does not name
6 reactions and 10 genes.

- H2O + L-Glutamine => NH3 + L-Glutamate in the cytosol. L-Glutamine amidohydrolase (EC 6.3.5.5, 2.7.2.9), encoded by NP_414573.1 and NP_414574.1 and (NP_415018.1 or NP_415200.1 or NP_416041.1) and NP_416527.1. KEGG R00256; MetaNetX MNXR100030.
- H2O + 2 ATP + L-Glutamine + H2CO3 => Phosphate + 2 H+ + 2 ADP + L-Glutamate + Carbamoylphosphate in the cytosol. hydrogen-carbonate:L-glutamine amido-ligase (ADP-forming, carbamate-phosphorylating) (EC 6.3.5.5, 2.7.2.9), encoded by NP_414573.1 and NP_414574.1. KEGG R00575; MetaNetX MNXR96485.
- Carbamoylphosphate + Ornithine <=> Phosphate + H+ + Citrulline in the cytosol. Carbamoyl-phosphate:L-ornithine carbamoyltransferase (EC 2.1.3.3), encoded by NP_414807.1 or NP_418675.1. KEGG R01398; MetaNetX MNXR102137.
- ATP + L-Aspartate + Citrulline => PPi + 2 H+ + AMP + L-Argininosuccinate in the cytosol. L-Citrulline:L-aspartate ligase (AMP-forming) (EC 6.3.4.5), encoded by NP_417640.1. MetaNetX MNXR95949.
- L-Argininosuccinate <=> Fumarate + L-Arginine in the cytosol. 2-(Nomega-L-arginino)succinate arginine-lyase (fumarate-forming) (EC 4.3.2.1), encoded by NP_418395.1. MetaNetX MNXR95948.
- NH3 + 2 ATP + H2CO3 => Phosphate + 2 H+ + 2 ADP + Carbamoylphosphate in the cytosol. rxn07456 (EC 6.3.5.5, 2.7.2.9), encoded by NP_414573.1 and NP_414574.1. KEGG R07641; MetaNetX MNXR96486.

Genes: NP_414573.1, NP_414574.1, NP_415018.1, NP_415200.1, NP_416041.1, NP_416527.1, NP_418395.1, NP_414807.1, NP_418675.1, NP_417640.1